SRR9274774.asm1 (Gibbons-Lab/2021_microbiome_course_data): Pentose and glucuronate interconversions
Organism: an organism or community that the file does not name
5 reactions and 3 genes.
The model file names no subsystems; reactions are grouped by the subsystem or pathway that their identifiers have in BiGG, VMH, KEGG or MetaCyc, so a group may be only a fragment of its pathway.

- D-Arabitol [extracellular space] + H+ [extracellular space] -> D-Arabitol [cytosol] + H+ [cytosol]. D-arabinitol transport in via proton symporter, encoded by k141_35_64.
- D-Arabitol + NAD+ <-> H+ + NADH + D-Xylulose in the cytosol. D-arabitol dehydrogenase (EC 1.1.1.11), no gene assigned.
- L-Arabinose + H+ + NADPH -> L Arabinitol + NADP+ in the cytosol. Arabinose reductase (EC 1.1.1.2, 1.1.1.21), encoded by k141_24_24 or k141_39_8.
- H+ [extracellular space] + Ribitol [extracellular space] -> H+ [cytosol] + Ribitol [cytosol]. Ribitol transport in via proton symporter, encoded by k141_35_64.
- NAD+ + Ribitol <-> H+ + NADH + D-Ribulose in the cytosol. Ribitol dehydrogenase (EC 1.1.1.56), no gene assigned.

Genes: k141_35_64, k141_24_24, k141_39_8